# Cardiolipin Biosynthesis CL(16:0/a-17:0/i-22:0/i-24:0) (SMP0208504)

Organism: Homo sapiens
Category: Metabolite Pathway / Metabolic

## Description
Cardiolipin (CL) is an important component of the inner mitochondrial membrane where it constitutes about 20% of the total lipid composition. It is essential for the optimal function of numerous enzymes that are involved in mitochondrial energy metabolism (Wikipedia). Cardiolipin biosynthesis occurs mainly in the mitochondria, but there also exists an alternative synthesis route for CDP-diacylglycerol that takes place in the endoplasmic reticulum. This second route may supplement this pathway. All membrane-localized enzymes are coloured dark green in the image. First, dihydroxyacetone phosphate (or glycerone phosphate) from glycolysis is used by the cytosolic enzyme glycerol-3-phosphate dehydrogenase [NAD(+)] to synthesize sn-glycerol 3-phosphate. Second, the mitochondrial outer membrane enzyme glycerol-3-phosphate acyltransferase esterifies an acyl-group to the sn-1 position of sn-glycerol 3-phosphate to form 1-acyl-sn-glycerol 3-phosphate (lysophosphatidic acid or LPA). Third, the enzyme 1-acyl-sn-glycerol-3-phosphate acyltransferase converts LPA into phosphatidic acid (PA or 1,2-diacyl-sn-glycerol 3-phosphate) by esterifying an acyl-group to the sn-2 position of the glycerol backbone. PA is then transferred to the inner mitochondrial membrane to continue cardiolipin synthesis. Fourth, magnesium-dependent phosphatidate cytidylyltransferase catalyzes the conversion of PA into CDP-diacylglycerol. Fifth, CDP-diacylglycerol--glycerol-3-phosphate 3-phosphatidyltransferase synthesizes phosphatidylglycerophosphate (PGP). Sixth, phosphatidylglycerophosphatase and protein-tyrosine phosphatase dephosphorylates PGP to form phosphatidylglycerol (PG). Last, cardiolipin synthase catalyzes the synthesis of cardiolipin by transferring a phosphatidyl group from a second CDP-diacylglycerol to PG. It requires a divalent metal cation cofactor.

## Reactions among these elements
1. Dihydroxyacetone phosphate + NADH => Glycerol 3-phosphate + NAD; catalyst: Glycerol-3-phosphate dehydrogenase [NAD(+)], cytoplasmic (GPD1)

## Proteins
Glycerol-3-phosphate dehydrogenase [NAD(+)], cytoplasmic (GPD1, P21695); 1-Acyl-sn-glycerol-3-phosphate acyltransferase epsilon (AGPAT5, Q9NUQ2); Phosphatidate cytidylyltransferase 2 (CDS2, O95674); CDP-diacylglycerol--glycerol-3-phosphate 3-phosphatidyltransferase, mitochondrial (PGS1, Q32NB8); Phosphatidylglycerophosphatase and protein-tyrosine phosphatase 1 (PTPMT1, Q8WUK0); Cardiolipin synthase (CRLS1, Q9UJA2); Glycerol-3-phosphate acyltransferase

## Genes in the diagram
GPAM

## Metabolites
Anteisoheptadecanoyl-CoA; CDP-DG(i-22:0/i-24:0); Coenzyme A; Cytidine monophosphate; Cytidine triphosphate; Dihydroxyacetone phosphate; Glycerol 3-phosphate; Hydrogen Ion; LysoPA(16:0/0:0); NAD; NADH; PG(16:0/16:0); Phosphate; Pyrophosphate; Water

## References
PMID 16678169, PMID 21173190, PMID 22409430, PMID 18238778, PMID 24549054, PMID 7772607, PMID 14702039, PMID 17974005